Lactobacillus casei UCD174 (Tjmoutinho/Lactobacillus): Cysteine and methionine metabolism
Organism: Lacticaseibacillus casei UCD174
8 reactions and 11 genes.
The model file names no subsystems; reactions are grouped by the subsystem or pathway that their identifiers have in BiGG, VMH, KEGG or MetaCyc, so a group may be only a fragment of its pathway.

1. Methylthioadenosine methylthioribohydrolase, EC 3.2.2.16, 3.2.2.9
   H2O + 5-Methylthioadenosine <=> Adenine + 5-Methylthio-D-ribose  (cytosol)
   Genes: 1051659_._3_._peg_._1376 and 1051659_._3_._peg_._1376

2. S-Adenosyl-L-homocysteine homocysteinylribohydrolase, EC 3.2.2.9
   H2O + S-Adenosyl-homocysteine <=> Adenine + S-Ribosylhomocysteine  (cytosol)
   Genes: 1051659_._3_._peg_._1376 and 1051659_._3_._peg_._1376

3. 5-Methyltetrahydropteroyltri-L-glutamate:L-homocysteine S-methyltransferase, EC 2.1.1.14
   Homocysteine + 5-Methyltetrahydropteroyltri-L-glutamate <=> L-Methionine + Tetrahydropteroyltri-L-glutamate  (cytosol)
   Genes: 1051659_._3_._peg_._643

4. ATP:L-methionine S-adenosyltransferase, EC 2.5.1.6
   H2O + ATP + L-Methionine => Phosphate + PPi + S-Adenosyl-L-methionine + H+  (cytosol)
   Genes: 1051659_._3_._peg_._1556

5. 3-Mercaptolactate:NAD+ oxidoreductase, EC 1.1.1.27
   NAD + 3-Mercaptolactate <=> NADH + H+ + Mercaptopyruvate  (cytosol)
   Genes: 1051659_._3_._peg_._1397 or 1051659_._3_._peg_._2845 or 1051659_._3_._peg_._2907 or 1051659_._3_._peg_._653

6. Succinyl-CoA:L-homoserine O-succinyltransferase, EC 2.3.1.46
   Succinyl-CoA + L-Homoserine => CoA + O-Succinyl-L-homoserine  (cytosol)
   Genes: 1051659_._3_._peg_._527

7. O3-acetyl-L-serine:hydrogen-sulfide 2-amino-2-carboxyethyltransferase, EC 2.5.1.47, 2.5.1.65
   H2S + O-Acetyl-L-serine => Acetate + L-Cysteine  (cytosol)
   Genes: 1051659_._3_._peg_._528

8. L-Cysteine hydrogen-sulfide-lyase (deaminating; pyruvate-forming), EC 4.1.99.1, 4.4.1.1, 4.4.1.28
   H2O + L-Cysteine => NH3 + Pyruvate + H+ + H2S  (cytosol)
   Genes: 1051659_._3_._peg_._607 or 1051659_._3_._peg_._930